ZS_bin_9_pep (JianfengLiu1/Biohydrogen_GEMs_iMeta): Nitrogen metabolism
Organism: an organism or community that the file does not name
3 reactions and 2 genes.
The model file names no subsystems; reactions are grouped by the subsystem or pathway that their identifiers have in BiGG, VMH, KEGG or MetaCyc, so a group may be only a fragment of its pathway.

1. Carbamate kinase, EC 2.7.2.2
   ATP + CO2 + Ammonium <=> ADP + Carbamoyl phosphate + 2 H+  (cytosol)
   Genes: ZS_bin_9_GM000920

2. Glutamate dehydrogenase (NAD), EC 1.4.1.2, 1.4.1.3, 1.4.1.4
   L-Glutamate + H2O + Nicotinamide adenine dinucleotide <=> 2-Oxoglutarate + 2 H+ + Nicotinamide adenine dinucleotide - reduced + Ammonia  (cytosol)
   Genes: ZS_bin_9_GM001839

3. Nitrite Reductase (NADPH), EC 1.7.1.4
   5 H+ + 3 Nicotinamide adenine dinucleotide phosphate - reduced + Nitrite => 2 H2O + 3 Nicotinamide adenine dinucleotide phosphate + Ammonium  (cytosol)

Genes: ZS_bin_9_GM000920, ZS_bin_9_GM001839